Reactions with no subsystem in an organism or community that the file does not name (part 1 of 5)
Subsystem of Terrimonas (asaldivar93/cobra), a genome-scale metabolic model of an organism or community that the file does not name. It holds 1095 reactions and 2489 genes.

reaction | equation | compartment | EC | gene rule | PMID
_5_FORMYL_THF_CYCLO_LIGASE_RXN_Teas | ATP + 5-Formyltetrahydrofolate → 5,10-Methenyltetrahydrofolate + ADP + Phosphate | cytosol | - | YER183C or AT5G13050 or G-7102 or EG11158 | -
_METHYLENETHFDEHYDROG_NADP_RXN_Teas | 5,10-Methylenetetrahydrofolate + NADP+ ⇌ 5,10-Methenyltetrahydrofolate + NADPH | cytosol | - | G-12417 or G-161 or G-3001 or G-3106 or G-6721 or HS02138 or G-55159 or EG10328 | -
_METHENYLTHFCYCLOHYDRO_RXN_Teas | 5,10-Methenyltetrahydrofolate + H2O ⇌ 10-Formyltetrahydrofolate + PROTON cy | cytosol | - | G-12417 or G-161 or G-3003 or G-3106 or G-6721 or HS02138 or G-55159 or HS00858 or EG10328 | -
_GART_RXN_Teas | N1-(5-Phospho-D-ribosyl)glycinamide + 10-Formyltetrahydrofolate ⇌ N2-Formyl-N1-(5-phospho-D-ribosyl)glycinamide + PROTON cy + 5,6,7,8-Tetrahydrofolate | cytosol | - | YDR408C or HS08358 or EG10799 | -
_FGAMSYN_RXN_Teas | ATP + N2-Formyl-N1-(5-phospho-D-ribosyl)glycinamide + L-Glutamine + H2O ⇌ PROTON cy + L-Glutamate + ADP + Phosphate + Phosphoribosylformylglycineamidine | cytosol | - | YGR061C or HS11329 or EG10797 | -
_AIRS_RXN_Teas | ATP + Phosphoribosylformylglycineamidine ⇌ PROTON cy + ADP + Phosphate + 5-Aminoimidazole ribonucleotide | cytosol | - | YGL234W or HS08358 or EG10798 | -
_RXN0_742_Teas | 5-Aminoimidazole ribonucleotide + ATP + Bicarbonate → 2 PROTON cy + 5-phosphoribosyl-5-carboxyaminoimidazole + ADP + Phosphate | cytosol | - | EG10796 | -
_RXN0_743_Teas | 5-phosphoribosyl-5-carboxyaminoimidazole → 5-amino-1-(5-phospho-D-ribosyl)imidazole-4-carboxylate | cytosol | - | EG10793 | -
_SAICARSYN_RXN_Teas | ATP + 5-amino-1-(5-phospho-D-ribosyl)imidazole-4-carboxylate + 1-deoxy-1-(N6-lysino)-D-fructose → PROTON cy + ADP + Phosphate + (S)-2-[5-Amino-1-(5-phospho-D-ribosyl)imidazole-4-carboxamido]succinate | cytosol | - | YAR015W or HS05155 or EG10791 | -
_15120_RXN_Teas | 5,10-Methylenetetrahydrofolate + PROTON cy + NADH ⇌ 5-Methyltetrahydrofolate + NAD+ | cytosol | - | AT3G59970 or AT2G44160 or G-34525 or G-34526 or G-34527 or G-34524 or G-34521 or G-34520 or EG10585 | -
_HOMOCYSMETB12_RXN_Teas | 5-Methyltetrahydrofolate + L-Homocysteine → L-Methionine + 5,6,7,8-Tetrahydrofolate | cytosol | - | G-80661 or G-80662 or G-80663 or G-7001 or G18NG-11090 or HS04076 or G-58242 or EG10587 | -
_RXN0_1342_Teas | (S)-S-adenosyl-L-methionine + a 7-aminomethyl-7-deazaguanine at position 34 of a tRNA containing GUN anticodon ⇌ an epoxyqueuosine at position 34 of a tRNA containing GUN anticodon + Adenine + L-Methionine + PROTON cy | cytosol | - | G12WB-2964 or EG10812 | -
_ADENPHOSPHOR_RXN_Teas | Adenine + Alpha-D-Ribose 1-phosphate ⇌ Adenosine + Phosphate | cytosol | - | G-44359 or EG10222 or EG12159 | -
_ADENODEAMIN_RXN_Teas | Adenosine + H2O + PROTON cy → Inosine + Ammonia | cytosol | - | HS02191 or EG10030 | -
_INOPHOSPHOR_RXN_Teas | Inosine + Phosphate ⇌ Hypoxanthine + Alpha-D-Ribose 1-phosphate | cytosol | - | HS02151 or G85 or EG10222 or EG12159 | -
_HYPOXANPRIBOSYLTRAN_RXN_Teas | Hypoxanthine + 5-Phospho-alpha-D-ribose 1-diphosphate → IMP + Diphosphate | cytosol | - | HS09275 or AT1G71750 or G-12186 or YDR399W or EG20098 or EG10414 | -
_IMP_DEHYDROG_RXN_Teas | IMP + H2O + NAD+ ⇌ (9-D-Ribosylxanthine)-5'-phosphate + NADH + PROTON cy | cytosol | - | IMPDH or HS02896 or HS11242 or EG10421 | -
_DIHYDROFOLATEREDUCT_RXN_Teas | 7,8-Dihydrofolate + NADPH + PROTON cy → 5,6,7,8-Tetrahydrofolate + NADP+ | cytosol | - | G-215 or G-7081 or G-15526 or HS17108 or HS09699 or G6862 or EG10326 | -
_GLYOHMETRANS_RXN_Teas | Glycine + 5,10-Methylenetetrahydrofolate + H2O ⇌ L-Serine + 5,6,7,8-Tetrahydrofolate | cytosol | - | G-162 or G-3267 or G-3321 or G-6541 or YBR263W or YLR058C or AT4G37930 or HS00049 or HS01069 or EG10408 | -
_SERINE__GLYOXYLATE_AMINOTRANSFERASE_RXN_Teas | Glyoxylate + L-Serine ⇌ Hydroxypyruvate + Glycine | cytosol | - | G-3301 or G-3286 | -
_GCVMULTI_RXN_Teas | Glycine + NAD+ + 5,6,7,8-Tetrahydrofolate → Ammonia + CO2 + 5,10-Methylenetetrahydrofolate + NADH | cytosol | - | EG10543 or EG11810 or EG10371 or EG11442 or G-9891 or G-9892 or G-9893 or G-9894 or AT2G35370 or AT2G35120 or HS06771 or HS07223 or HS00622 or HS01727 | - Closed in the default model.
_THYMIDYLATESYN_RXN_Teas | DUMP + 5,10-Methylenetetrahydrofolate → 7,8-Dihydrofolate + DTMP | cytosol | - | G-15526 or G-7081 or G-11142 or G185E-7013 or HS11096 or EG11002 | -
_DIHYDROFOLATESYNTH_RXN_Teas | L-Glutamate + 4-{[(2-amino-4-oxo-3,4,7,8-tetrahydropteridin-6-yl)methyl]amino}benzoate + ATP ⇌ PROTON cy + 7,8-Dihydrofolate + Phosphate + ADP | cytosol | - | AT5G41480 or HS06237 or EG10327 | -
_PEPDEPHOS_RXN_Teas | PROTON cy + Phosphoenolpyruvate + ADP → Pyruvate + ATP | cytosol | - | G-3769 or G-3768 or G-9182 or G-9933 or G-9971 or HS07088 or HS00906 or SYNPCC7942_0098 or EG10804 or EG10803 | -
_DIHYDRODIPICSYN_RXN_Teas | Pyruvate + L-Aspartate 4-semialdehyde → (2S,4S)-4-hydroxy-2,3,4,5-tetrahydrodipicolinate(2-) + H2O + PROTON cy | cytosol | - | G-4942 or G-5065 or GM-DAPA or BSU16770 or EG10205 | -
_RXN_14014_Teas | (2S,4S)-4-hydroxy-2,3,4,5-tetrahydrodipicolinate(2-) + NADH + PROTON cy → (2S)-2,3,4,5-tetrahydropyridine-2,6-dicarboxylate + NAD+ + H2O | cytosol | - | G-5068 or G-4943 or G185E-7022 or EG10206 | -
_TETHYDPICSUCC_RXN_Teas | H2O + (2S)-2,3,4,5-tetrahydropyridine-2,6-dicarboxylate + Succinyl-CoA → N-Succinyl-2-L-amino-6-oxoheptanedioate + CoA | cytosol | - | EG10207 | -
_SUCCINYLDIAMINOPIMTRANS_RXN_Teas | L-Glutamate + N-Succinyl-2-L-amino-6-oxoheptanedioate → 2-Oxoglutarate + N-Succinyl-LL-2,6-diaminoheptanedioate | cytosol | - | G-5001 or EG10946 or EG10066 | -
_ACETYLORNTRANSAM_RXN_Teas | L-Glutamate + N-Acetyl-L-glutamate 5-semialdehyde ⇌ N2-Acetyl-L-ornithine + 2-Oxoglutarate | cytosol | - | G-292 or YOL140W or G-8985 or EG10361 or G6944 or EG10066 | -
_ISOCITDEH_RXN_Teas | (+)-threo-isocitric acid + NADP+ ⇌ 2-Oxoglutarate + CO2 + NADPH | cytosol | - | EG10489 or G-9207 or G-12551 or AT1G65930 or G-10013 or G185E-7615 or HP0027 or YLR174W or HS06502 or HS00021 | -
_HISTAMINOTRANS_RXN_Teas | 3-(Imidazol-4-yl)-2-oxopropyl phosphate + L-Glutamate ⇌ L-Histidinol phosphate + 2-Oxoglutarate | cytosol | - | G-212 or G-276 or EG10446 | -
_BRANCHED_CHAINAMINOTRANSFERILEU_RXN_Teas | L-Glutamate + (S)-3-Methyl-2-oxopentanoate ⇌ L-Isoleucine + 2-Oxoglutarate | cytosol | - | G-9096 or YHR208W or G-9241 or G-9245 or EG10497 | -
_BRANCHED_CHAINAMINOTRANSFERLEU_RXN_Teas | L-Leucine + 2-Oxoglutarate ⇌ L-Glutamate + 4-Methyl-2-oxopentanoate | cytosol | - | G-9096 or YHR208W or G-9241 or EG11040 or EG10497 | -
_2KETO_4METHYL_PENTANOATE_DEHYDROG_RXN_Teas | 4-Methyl-2-oxopentanoate + CoA + NAD+ ⇌ Isovaleryl-CoA + CO2 + NADH | cytosol | - | HS11696 or HS11695 or HS11697 or G-9089 or G-9088 or G-9091 or G-9092 or HS01727 | -
_RXN0_2301_Teas | Isovaleryl-CoA + ETF-Oxidized + PROTON cy ⇌ 3-Methylbut-2-enoyl-CoA + ETF-Reduced | cytosol | - | G-12368 or G-9098 or EG11811 | -
_METHYLCROTONYL_COA_CARBOXYLASE_RXN_Teas | 3-Methylbut-2-enoyl-CoA + Bicarbonate + ATP ⇌ 3-Methylglutaconyl-CoA + ADP + Phosphate + PROTON cy | cytosol | - | HS01269 or HS05575 or G-12380 or G-12381 | -
_GAPOXNPHOSPHN_RXN_Teas | Glyceraldehyde 3-phosphate + Phosphate + NAD+ ⇌ PROTON cy + 3-Phospho-D-glyceroyl phosphate + NADH | cytosol | - | G-222 or G-200 or G-6981 or G-9865 or AT3G26650 or G-125 or G-9973 or G-10014 or G-14646 or HS03433 or HS02793 or EG10367 | -
_PHOSGLYPHOS_RXN_Teas | 3-Phospho-D-glyceroyl phosphate + ADP ⇌ 3-Phospho-D-glycerate + ATP | cytosol | - | G-399 or G-221 or G-201 or G-17677 or G-126 or G-10015 or HS10215 or HS02359 or EG10703 | -
_3PGAREARR_RXN_Teas | 3-Phospho-D-glycerate ⇌ D-Glycerate 2-phosphate | cytosol | - | G-202 or G-3786 or G-3787 or G-9857 or G-11105 or G-11106 or SYNPCC7942_0485 or EG12296 | -
_RXN_15513_Teas | 3-Phospho-D-glycerate ⇌ D-Glycerate 2-phosphate | cytosol | - | EG11699 or YKL152C or HS09121 or HS10286 or HS10491 or G-3784 | -
_2PGADEHYDRAT_RXN_Teas | D-Glycerate 2-phosphate ⇌ Phosphoenolpyruvate + H2O | cytosol | - | G-223 or G-203 or G-3282 or G-9181 or AT2G36530 or G-9856 or G-128 or G-9979 or G-11103 or HS01152 or HS10646 or HS03116 or YHR174W or SYNPCC7942_0639 or EG10258 | -
_PEPCARBOX_RXN_Teas | Phosphoenolpyruvate + Bicarbonate → Phosphate + Oxaloacetate | cytosol | - | G-41 or G-2883 or G-11098 or AT3G14940 or EG10756 | -
_MALATE_DEH_RXN_Teas | Oxaloacetate + NADH + PROTON cy ⇌ L-Malate + NAD+ | cytosol | - | G-3283 or G185E-5411 or G-9929 or HS07366 or AT5G09660 or AT1G53240 or AT2G22780 or G-15177 or G-15187 or AT3G47520 or HS00361 or G-17775 or EG10576 | -
_FUMHYDR_RXN_Teas | L-Malate ⇌ Fumarate + H2O | cytosol | - | HP1325 or G185E-5263 or HS01735 or AT5G50950 or G-17782 or EG10357 or EG10356 or EG11162 or G6903 or EG10358 | -
_AICARSYN_RXN_Teas | (S)-2-[5-Amino-1-(5-phospho-D-ribosyl)imidazole-4-carboxamido]succinate ⇌ Fumarate + 5-Amino-1-(5-Phospho-D-ribosyl)imidazole-4-carboxamide | cytosol | - | YLR359W or HS02059 or G-34506 or EG11314 | -
_AICARTRANSFORM_RXN_Teas | 5-Amino-1-(5-Phospho-D-ribosyl)imidazole-4-carboxamide + 10-Formyltetrahydrofolate ⇌ 5-Formamido-1-(5-phospho-D-ribosyl)imidazole-4-carboxamide + 5,6,7,8-Tetrahydrofolate | cytosol | - | YMR120C or YLR028C or HS06490 or EG10795 | -
_IMPCYCLOHYDROLASE_RXN_Teas | 5-Formamido-1-(5-phospho-D-ribosyl)imidazole-4-carboxamide → IMP + H2O | cytosol | - | G-11183 or YMR120C or YLR028C or HS06490 or EG10795 | -
_ADENYLOSUCCINATE_SYNTHASE_RXN_Teas | 1-deoxy-1-(N6-lysino)-D-fructose + IMP + GTP → 2 PROTON cy + N6-(1,2-Dicarboxyethyl)-AMP + Phosphate + GDP | cytosol | - | YNL220W or AT3G57610 or EG10790 | -
_AMPSYN_RXN_Teas | N6-(1,2-Dicarboxyethyl)-AMP → Fumarate + AMP | cytosol | - | YLR359W or HS02059 or G-34506 or EG11314 | -
_ASPARTASE_RXN_Teas | Ammonia + Fumarate → 1-deoxy-1-(N6-lysino)-D-fructose | cytosol | - | EG10095 | -
_ARGSUCCINSYN_RXN_Teas | 1-deoxy-1-(N6-lysino)-D-fructose + L-Citrulline + ATP → PROTON cy + N(omega)-(L-Arginino)succinate + Diphosphate + AMP | cytosol | - | G-294 or YOL058W or HS05425 | -
_ARGSUCCINLYA_RXN_Teas | N(omega)-(L-Arginino)succinate → L-Arginine + Fumarate | cytosol | - | G-295 or YHR018C or HS10034 or EG11223 | -
_ARGINASE_RXN_Teas | H2O + L-Arginine → Urea + Ornithine | cytosol | - | G-288 or HS04231 or HS01388 or YPL111W or G-9005 or AT4G08900 or G-11434 or G-11435 | -
_ORNCARBAMTRANSFER_RXN_Teas | Ornithine + Carbamoyl phosphate ⇌ PROTON cy + L-Citrulline + Phosphate | cytosol | - | G-293 or G-185 or G-149 or YJL088W or HS00516 or AT1G75330 or G-17817 or EG10067 or EG10069 | -
_N_ACETYLGLUTPREDUCT_RXN_Teas | PROTON cy + N-Acetyl-L-glutamyl 5-phosphate + NADPH ⇌ N-Acetyl-L-glutamate 5-semialdehyde + NADP+ + Phosphate | cytosol | - | G-291 or YER069W or EG10065 | -
_PHOSPHORIBULOKINASE_RXN_Teas | D-Ribulose 5-phosphate + ATP ⇌ PROTON cy + D-Ribulose 1,5-bisphosphate + ADP | cytosol | - | G-396 or AT1G32060 | -
_RIBULOSE_BISPHOSPHATE_CARBOXYLASE_RXN_Teas | CO2 + D-Ribulose 1,5-bisphosphate + H2O → 2 3-Phospho-D-glycerate + 2 PROTON cy | cytosol | - | G-526 or G-527 or G-10107 or G-10114 or AT5G38430 or AT1G67090 or AT5G38410 or ATCG00490 or AT5G38420 | - Closed in the default model.
_PGLYCDEHYDROG_RXN_Teas | 3-Phospho-D-glycerate + NAD+ ⇌ PROTON cy + 3-Phosphohydroxypyruvate + NADH | cytosol | - | G-7941 or AT1G17745 or HS01776 or G-58360 or EG10944 | -
_PSERTRANSAM_RXN_Teas | L-Glutamate + 3-Phosphohydroxypyruvate ⇌ O-Phospho-L-serine + 2-Oxoglutarate | cytosol | - | G-7964 or AT4G35630 or G-12236 or G-12235 or HS05946 or G-58361 or EG10946 | -
_RXN_7774_Teas | PROTON cy + 2-Oxoglutarate → Succinic semialdehyde + CO2 | cytosol | - | G-10533 or G-14847 | -
_SUCCSEMIALDDEHYDROG_RXN_Teas | Succinic semialdehyde + NADP+ + H2O → Succinate + NADPH + 2 PROTON cy | cytosol | - | G185E-4354 or G-12089 or G-14848 or G-14940 or EG11329 | -
_12113_RXN_Teas | 3-Phospho-D-glyceroyl phosphate + NADPH + PROTON cy → Glyceraldehyde 3-phosphate + Phosphate + NADP+ | cytosol | - | AT3G26650 | -
_TRIOSEPISOMERIZATION_RXN_Teas | Dihydroxyacetone phosphate ⇌ Glyceraldehyde 3-phosphate | cytosol | - | G-401 or G-221 or G-199 or G-9174 or AT3G55440 or G-9939 or G-9940 or G-11104 or G-11158 or HS03441 or EG11015 | -
_F16ALDOLASE_RXN_Teas | 1,6-di-O-phosphono-beta-D-fructofuranose ⇌ Dihydroxyacetone phosphate + Glyceraldehyde 3-phosphate | cytosol | - | G-402 or G-403 or G-198 or G-9173 or G-17679 or G-17678 or G-9937 or G-11159 or G-11161 or HS03200 or HS07647 or HS06234 or EG10282 or G7129 | -
_SEDOBISALDOL_RXN_Teas | Dihydroxyacetone phosphate + D-Erythrose 4-phosphate ⇌ Sedoheptulose 1,7-bisphosphate | cytosol | - | G-402 or G-403 or EG10282 | -
_SEDOHEPTULOSE_BISPHOSPHATASE_RXN_Teas | H2O + Sedoheptulose 1,7-bisphosphate → Sedoheptulose 7-phosphate + Phosphate | cytosol | - | G-11888 | -
_1TRANSKETO_RXN_Teas | Sedoheptulose 7-phosphate + Glyceraldehyde 3-phosphate ⇌ D-Ribose 5-phosphate + D-Xylulose 5-phosphate | cytosol | - | G-404 or G-165 or EG12100 or EG11427 | -
_RIB5PISOM_RXN_Teas | D-Ribose 5-phosphate ⇌ D-Ribulose 5-phosphate | cytosol | - | G-395 or EG11827 or EG11443 | -
_RIBULP3EPIM_RXN_Teas | D-Xylulose 5-phosphate ⇌ D-Ribulose 5-phosphate | cytosol | - | G-394 or G-164 or G-7583 or M004 | -
_DARAB5PISOM_RXN_Teas | D-Ribulose 5-phosphate ⇌ D-Arabinose 5-phosphate | cytosol | - | AT3G54690 or EG10973 or G7662 | -
_RXN_16804_Teas | D-Arabinose 5-phosphate ⇌ 5-O-phosphonato-D-arabinofuranose | cytosol | - | - | -
_KDO_8PSYNTH_RXN_Teas | 5-O-phosphonato-D-arabinofuranose + H2O + Phosphoenolpyruvate → 3-deoxy-8-O-phosphono-alpha-D-manno-oct-2-ulopyranosonic acid + Phosphate | cytosol | - | AT1G79500 or EG10518 | -
_KDO_8PPHOSPHAT_RXN_Teas | 3-deoxy-8-O-phosphono-alpha-D-manno-oct-2-ulopyranosonic acid + H2O → 3-Deoxy-D-manno-2-octulosonate + Phosphate | cytosol | - | GCQ7-3299 | -
_CPM_KDOSYNTH_RXN_Teas | 3-Deoxy-D-manno-2-octulosonate + CTP ⇌ CMP-3-deoxy-alpha-D-manno-octulosonic acid + Diphosphate | cytosol | - | G-9254 or EG10519 | -
_KDOTRANS2_RXN_Teas | CMP-3-deoxy-alpha-D-manno-octulosonic acid + KDO-lipid IV(A) ⇌ KDO(2)-lipid IV(A) + CMP + PROTON cy | cytosol | - | G-11884 or G-11886 or EG10520 | -
_PYRUFLAVREDUCT_RXN_Teas | Acetyl-CoA + CO2 + PROTON cy + 2 Reduced ferredoxin → CoA + 2 Oxidized ferredoxin + Pyruvate | cytosol | - | G-9949 or G-227 or G-226 or G-225 or G-224 or G-9190 or G-9189 or G-9188 or G-9187 or G-9214 or G-9213 or G-9212 or G-9211 or G-9210 or G-9249 or G-9248 or G-9247 or G-9246 or G-10134 or G-11102 or G-11101 or G-11100 or G-11099 or GIO2-1744 or G-9244 | -
_2_OXOGLUTARATE_SYNTHASE_RXN_Teas | CO2 + PROTON cy + 2 Reduced ferredoxin + Succinyl-CoA ⇌ 2-Oxoglutarate + CoA + 2 Oxidized ferredoxin | cytosol | - | HP0591 or HP0590 or HP0589 or HP0588 or G-9205 or G-9204 or G-9742 or G-9741 or G-9740 or G-9739 or G185E-6687 or G185E-6686 or G-9244 | -
_RXN_7751_Teas | (2S,3S)-2-amino-3-methylbutanedioate + 2-Oxoglutarate ⇌ L-Glutamate + (2S)-2-methyl-3-oxobutanedioic acid | cytosol | - | - | -
_N_ACETYLTRANSFER_RXN_Teas | L-Glutamate + Acetyl-CoA → PROTON cy + N-Acetyl-L-glutamate + CoA | cytosol | - | G-289 or YJL071W or G18NG-12357 or YMR062C or EG10063 | -
_ACETYLGLUTKIN_RXN_Teas | N-Acetyl-L-glutamate + ATP ⇌ N-Acetyl-L-glutamyl 5-phosphate + ADP | cytosol | - | G-290 or YER069W or EG10064 | -
_RXN_11662_Teas | Acetoacetyl-CoA + NADH + PROTON cy ⇌ (S)-3-Hydroxybutanoyl-CoA + NAD+ | cytosol | - | G-97 or G-15030 or G-14640 or G-44560 | -
_RXN_11667_Teas | (S)-3-Hydroxybutanoyl-CoA → H2O + Crotonoyl-CoA | cytosol | - | G-98 or G-10256 or G-15030 or G-9169 | -
_BUTYRYL_COA_DEHYDROGENASE_RXN_Teas | Crotonoyl-CoA + ETF-Reduced → Butanoyl-CoA + ETF-Oxidized + PROTON cy | cytosol | - | G-93 or G-9255 or G-10257 or HS04619 | - Closed in the default model.
_PHOSPHATE_BUTYRYLTRANSFERASE_RXN_Teas | Butanoyl-CoA + Phosphate → Butanoyl phosphate + CoA | cytosol | - | G-99 | -
_BUTYRATE_KINASE_RXN_Teas | Butanoyl phosphate + ADP → 1-butanoate + ATP | cytosol | - | G-100 | -
_2839_RXN_Teas | Butanoyl-CoA + Acetoacetate → 1-butanoate + Acetoacetyl-CoA | cytosol | - | G-105 or G-106 | -
_ACETYL_COA_ACETYLTRANSFER_RXN_Teas | 2 Acetyl-CoA ⇌ Acetoacetyl-CoA + CoA | cytosol | - | EG11672 or G-44561 or G-17752 or AT5G48230 or AT5G47720 or G-14620 or G-15031 or G-10356 or G-10255 or HS01167 or HS04399 or G-9968 or YPL028W or G-96 or G-80394 or G-80637 | -
_RXN_5901_Teas | Acetoacetyl-CoA + NADPH + PROTON cy → (3R)-3-Hydroxybutanoyl-CoA + NADP+ | cytosol | - | G-9969 or G-10357 or G-14621 | -
_3_HYDROXBUTYRYL_COA_DEHYDRATASE_RXN_Teas | (3R)-3-Hydroxybutanoyl-CoA ⇌ Crotonoyl-CoA + H2O | cytosol | - | G6708 | -
_RXN_8957_Teas | Crotonoyl-CoA + CO2 + NADPH → (2S)-2-ethylmalonyl-CoA + NADP+ | cytosol | - | G-10363 or G-54993 | -
_RXN_16391_Teas | (2S)-2-ethylmalonyl-CoA → (2R)-ethylmalonyl-CoA | cytosol | - | G-43891 | -
_RXN_8958_Teas | (2R)-ethylmalonyl-CoA → (2S)-methylsuccinyl-CoA | cytosol | - | G-43890 | -
_RXN_8959_Teas | (2S)-methylsuccinyl-CoA + ETF-Oxidized + PROTON cy → 2-methylfumaroyl-CoA + ETF-Reduced | cytosol | - | G-43889 | -
_RXN_8960_Teas | 2-methylfumaroyl-CoA + H2O ⇌ L-erythro-3-methylmalyl-CoA | cytosol | - | G-10358 or G-12550 or G-15079 | -
_RXN_8961_Teas | L-erythro-3-methylmalyl-CoA ⇌ Glyoxylate + Propanoyl-CoA | cytosol | - | G-10359 or G-10372 or G-12545 or G-54992 | -
_ISOCIT_CLEAV_RXN_Teas | (+)-threo-isocitric acid ⇌ Glyoxylate + Succinate | cytosol | - | AT3G21720 or G185E-4594 or EG10022 | -
_MALSYN_RXN_Teas | Acetyl-CoA + H2O + Glyoxylate → PROTON cy + L-Malate + CoA | cytosol | - | G185E-6032 or AT5G03860 or YNL117W or YIR031C or G-16070 or HS04862 or EG20080 or EG10023 | -
_11139_RXN_Teas | L-Malate + NAD+ → Pyruvate + CO2 + NADH | cytosol | - | EG10948 or G-44091 or G-17799 or YKL029C | -
_DLACTDEHYDROGNAD_RXN_Teas | Pyruvate + NADH + PROTON cy → D-Lactate + NAD+ | cytosol | - | G-6662 or G-9945 or G-11851 or GIO2-1460 or G592 | -
_PYRUVFORMLY_RXN_Teas | Pyruvate + CoA → Formate + Acetyl-CoA | cytosol | - | G-9371 or G-9974 or G-15453 or EG10701 or G7627 | -
_CITSYN_RXN_Teas | Acetyl-CoA + H2O + Oxaloacetate → Citrate + CoA + PROTON cy | cytosol | - | HP0026 or G185E-5050 or HS00768 or G-12149 or AT2G44350 or G-12552 or G-15977 or YPR001W or EG10402 | -
_ACONITATEDEHYDR_RXN_Teas | Citrate ⇌ Cis-Aconitate + H2O | cytosol | - | G185E-5659 or G-10385 or G-10384 or G-12154 or AT4G35830 or HS02077 or HS04597 or YLR304C or EG12316 or EG11325 | -
_ACONITATEHYDR_RXN_Teas | Cis-Aconitate + H2O ⇌ (+)-threo-isocitric acid | cytosol | - | G185E-5659 or AT4G35830 or HS04597 or HS02077 or YLR304C or EG12316 or EG11325 | -
_ATP_CITRATE_PRO_S__LYASE_RXN_Teas | Citrate + CoA + ATP ⇌ Oxaloacetate + Acetyl-CoA + Phosphate + ADP | cytosol | - | G-9209 or G-9208 or AT5G49460 or AT1G10670 or HS05535 | -
_ACETALD_DEHYDROG_RXN_Teas | Acetyl-CoA + NADH + PROTON cy ⇌ Acetaldehyde + CoA + NAD+ | cytosol | - | G-80416 or G-101 or G-521 or G-8866 or G-9793 or GIO2-535 or STM2463 or EG10031 or M014 or G7285 | -
_ALCOHOL_DEHYDROG_RXN_Teas | Acetaldehyde + NADH + PROTON cy ⇌ Ethanol + NAD+ | cytosol | - | HS08983 or G-8608 or G-9977 or G-11534 or G-11535 or G-11540 or G-101 or G-14976 or GIO2-535 or YOL086C or YMR303C or YMR083W or YBR145W or G18NG-9876 or STM2461 or EG10031 or G6775 | -
_RXN0_5507_Teas | (2R,3S)-3-(2-amino-4-oxo-3,4,7,8-tetrahydropteridin-6-yl)-2,3-dihydroxypropyl tetrahydrogen triphosphate + H2O ⇌ Acetaldehyde + 6-carboxy-5,6,7,8-tetrahydropterin + Inorganic triphosphate + 2 PROTON cy | cytosol | - | BSU13730 or G7431 | -
_DEOXYRIBOSE_P_ALD_RXN_Teas | 2-Deoxy-D-ribose 5-phosphate ⇌ Glyceraldehyde 3-phosphate + Acetaldehyde | cytosol | - | G-80403 or EG10221 | -
_RXN_21316_Teas | 5-deoxyribulose 1-phosphate ⇌ Dihydroxyacetone phosphate + Acetaldehyde | cytosol | - | G-80669 or G-80668 | -
_GLYC3PDEHYDROGBIOSYN_RXN_Teas | Dihydroxyacetone phosphate + NADH + PROTON cy ⇌ Glycerol 3-phosphate + NAD+ | cytosol | - | G-14980 or G-55147 or EG20091 | -
_RXN_1381_Teas | Acyl-CoA + Glycerol 3-phosphate ⇌ 1 Acyl sn glycerol 3 phosphate + CoA | cytosol | - | YKR067W or G3O-4104 or AT5G60620 or HS04350 or EG10740 | -
_RXN_1623_Teas | Acyl-CoA + 1 Acyl sn glycerol 3 phosphate ⇌ a 1,2-diacyl-sn-glycerol 3-phosphate + CoA | cytosol | - | LAT1 or G-9398 or HS00452 or HS09762 or HS09990 or HS08470 or HS08034 or YDL052C or EG11377 | -
_CDPDIGLYSYN_RXN_Teas | CTP + a 1,2-diacyl-sn-glycerol 3-phosphate + PROTON cy ⇌ CDP-diacylglycerol(2-) + Diphosphate | cytosol | - | AT1G62430 or AT5G04490 or HS08895 or HS02232 or G-44706 or EG10139 | -
_PHOSPHAGLYPSYN_RXN_Teas | CDP-diacylglycerol(2-) + Glycerol 3-phosphate ⇌ CMP + Phosphatidylglycerophosphate (Ecoli) + PROTON cy | cytosol | - | AT2G39290 or AT3G55030 or HS01560 or G-44705 or EG10706 | -
_PGPPHOSPHA_RXN_Teas | Phosphatidylglycerophosphate (Ecoli) + H2O ⇌ 1,2-diacyl-sn-glycero-3-phospho-(1'-sn-glycerol) + Phosphate | cytosol | - | G-44708 or EG10705 or EG11371 or EG10704 | -
_RXN0_7012_Teas | 1,2-diacyl-sn-glycero-3-phospho-(1'-sn-glycerol) + L-1-PHOSPHATIDYL-ETHANOLAMINE ⇌ Cardiolipin + Ethanolamine | cytosol | - | G6551 | -
_BM_Phospholipids_Teas | 8e-06 Phosphatidylserine + 0.000107006 L-1-PHOSPHATIDYL-ETHANOLAMINE + 3.5e-06 16:1 + 1.1e-05 Cardiolipin + 3.46667e-05 1,2-diacyl-sn-glycero-3-phospho-(1'-sn-glycerol) → Phospholipids | cytosol | - | - | -
_BIOMASS_Teas | 0.740446 Amino_Acids + 0.740446 FAME + 0.740446 Phospholipids + 0.740446 Intracellular_Metabolites + 0.740446 Cofactors + 0.740446 Peptidoglycan + 0.740446 RNA + 0.740446 DNA + 0.740446 Carbohydrates + 0.0063 ATP + 0.0063 H2O + 0.001 NADPH + 0.002 NADH → biomass + 0.0063 ADP + 0.0063 Phosphate + 0.00774352 PROTON cy + 0.001 NADP+ + 0.002 NAD+ | cytosol | - | - | -
_P_PANTOCYSDECARB_RXN_Teas | PROTON cy + N-((R)-4-Phosphopantothenoyl)-L-cysteine → (2R)-2-Hydroxy-N-(3-((2-mercaptoethyl)amino)-3-oxopropyl)-3,3-dimethyl-4-(phosphonooxy)butanamide + CO2 | cytosol | - | AT3G18030 or YKR072C or YOR054C or YKL088W or HS13735 or EG10004 | -
_PANTEPADENYLYLTRAN_RXN_Teas | PROTON cy + (2R)-2-Hydroxy-N-(3-((2-mercaptoethyl)amino)-3-oxopropyl)-3,3-dimethyl-4-(phosphonooxy)butanamide + ATP → Dephospho-CoA + Diphosphate | cytosol | - | AT2G18250 or YGR277C or HS00931 or EG11190 | -
_DEPHOSPHOCOAKIN_RXN_Teas | Dephospho-CoA + ATP → PROTON cy + CoA + ADP | cytosol | - | AT2G27490 or YDR196C or HS00931 or EG12312 | -
_ASPARTATE_SEMIALDEHYDE_DEHYDROGENASE_RXN_Teas | 4-Phospho-L-aspartate + NADPH + PROTON cy ⇌ L-Aspartate 4-semialdehyde + Phosphate + NADP+ | cytosol | - | G-55013 or G-5064 or AT1G14810 or G-12137 or G-58241 or EG10088 | -
_R101_RXN_Teas | L-Aspartate 4-semialdehyde + L-Glutamate → L-2,4-Diaminobutanoate + 2-Oxoglutarate | cytosol | - | G-130 or G-18 or G-11721 or G-11911 or G-12135 or G-58273 | -
_RXN_12912_Teas | 2-Oxoglutarate + Aminated-Amine-Donors ⇌ L-Glutamate + Deaminated-Amine-Donors | cytosol | - | - | -
_GLUTAMATE_N_ACETYLTRANSFERASE_RXN_Teas | L-Glutamate + N2-Acetyl-L-ornithine → N-Acetyl-L-glutamate + Ornithine | cytosol | - | G-289 or YMR062C | -
_ACETYLORNDEACET_RXN_Teas | N2-Acetyl-L-ornithine + H2O ⇌ Ornithine + Acetate | cytosol | - | G-298 or EG11286 | -
_ACETATEKIN_RXN_Teas | ADP + Acetyl phosphate ⇌ ATP + Acetate | cytosol | - | G-103 or G-383 or G-229 or G-154 or G-10260 or GIO2-1257 or STM2468 or STM2469 or G-58764 or EG11809 or EG10027 | -
_ACETOACETYL_COA_TRANSFER_RXN_Teas | Acetate + Acetoacetyl-CoA → Acetyl-CoA + Acetoacetate | cytosol | - | G-105 or G-106 or EG11669 or EG11670 | -
_ACETOACETATE_DECARBOXYLASE_RXN_Teas | Acetoacetate + PROTON cy → Acetone + CO2 | cytosol | - | G-104 | -
_ISOPROPANOL_DEHYDROGENASE_NADP__RXN_Teas | Acetone + NADPH + PROTON cy → 2-Propanol + NADP+ | cytosol | - | HS08983 or G-14637 | -
_RXNI_2_Teas | Succinyl-CoA + Acetoacetate → Succinate + Acetoacetyl-CoA | cytosol | - | HP0691 or HP0692 or HS01447 | -
_ACETOACETYL_COA_HYDROLASE_RXN_Teas | H2O + Acetoacetyl-CoA → PROTON cy + Acetoacetate + CoA | cytosol | - | G-105 or G-106 | -
_DIAMINOPIMDECARB_RXN_Teas | Meso-2,6-Diaminoheptanedioate + PROTON cy → L-Lysine + CO2 | cytosol | - | G-5081 or AT3G14390 or AT5G11880 or EG10549 | -
_LYSINE_23_AMINOMUTASE_RXN_Teas | L-Lysine → (3S)-3,6-Diaminohexanoate | cytosol | - | G-9484 or G-10292 | -
_BETA_LYSINE_56_AMINOMUTASE_RXN_Teas | (3S)-3,6-Diaminohexanoate ⇌ (3S,5S)-3,5-diaminocaproic acid | cytosol | - | G-9489 or G-9488 or G-10294 or G-10293 | -
_14111_RXN_Teas | (3S,5S)-3,5-diaminocaproic acid + NAD+ + H2O → PROTON cy + (5S)-5-amino-3-oxohexanoic acid + Ammonia + NADH | cytosol | - | G-10291 | -
_R125_RXN_Teas | (5S)-5-amino-3-oxohexanoic acid + Acetyl-CoA → 3'-phosphoadenosine 5'-{3-[(3R)-4-{[3-({2-[(L-3-aminobutanoyl)sulfanyl]ethyl}amino)-3-oxopropyl]amino}-3-hydroxy-2,2-dimethyl-4-oxobutyl] dihydrogen diphosphate} + Acetoacetate | cytosol | - | G-10295 | - Closed in the default model.
_43114_RXN_Teas | 3'-phosphoadenosine 5'-{3-[(3R)-4-{[3-({2-[(L-3-aminobutanoyl)sulfanyl]ethyl}amino)-3-oxopropyl]amino}-3-hydroxy-2,2-dimethyl-4-oxobutyl] dihydrogen diphosphate} → Ammonia + Crotonoyl-CoA | cytosol | - | G-10296 | -
_RXN_16834_Teas | Crotonoyl-CoA + 2 NADH + 2 Oxidized ferredoxin → Butanoyl-CoA + 2 NAD+ + 2 Reduced ferredoxin | cytosol | - | - | -
_BUTANAL_DEHYDROGENASE_RXN_Teas | Butanoyl-CoA + NADH + PROTON cy ⇌ Butanal + CoA + NAD+ | cytosol | - | G-101 or G-12174 | -
_ENZRXN_201_RXN_Teas | PROTON cy + Butanal + NADPH → 1-Butanol + NADP+ | cytosol | - | G-12172 or AT1G54870 or AT3G04000 or AT2G24190 or AT2G37770 | -
_RXN_161_Teas | Butanal + NADH + PROTON cy → 1-Butanol + NAD+ | cytosol | - | G-91 or G-92 or G-101 or G-12174 or G3O-32155 | -
_ISPH2_RXN_Teas | 1-hydroxy-2-methyl-2-(E)-butenyl 4-diphosphate + 2 PROTON cy + 2 Reduced ferredoxin → Isopentenyl diphosphate + 2 Oxidized ferredoxin + H2O | cytosol | - | AT4G34350 or EG11081 | -
_IPPISOM_RXN_Teas | Isopentenyl diphosphate ⇌ Dimethylallyl diphosphate | cytosol | - | G-80645 or G-80641 or YPL117C or AT5G16440 or AT3G02780 or G-11191 or HS07522 or HS00895 or G7508 | -
_GPPSYN_RXN_Teas | Dimethylallyl diphosphate + Isopentenyl diphosphate → Geranyl diphosphate + Diphosphate | cytosol | - | YJL167W or G-9077 or AT5G47770 or G-9296 or G-9295 or AT2G34630 or GGPS1-C or HS07859 or HS08528 or G-11193 or G-15524 or G-15939 or G-15940 or G-17857 or G-43989 or G-44303 or EG10508 | -
_25168_RXN_Teas | Geranyl diphosphate + Isopentenyl diphosphate → Diphosphate + (2Z,6E)-3,7,11-trimethyldodeca-2,6,10-trien-1-yl diphosphate | cytosol | - | G185E-5248 | -
_RXN_11023_Teas | (2Z,6E)-3,7,11-trimethyldodeca-2,6,10-trien-1-yl diphosphate + 7 Isopentenyl diphosphate → (2Z,6Z,10Z,14Z,18Z,22Z,26Z,30Z,34E)-3,7,11,15,19,23,27,31,35,39-decamethyltetraconta-2,6,10,14,18,22,26,30,34,38-decaen-1-yl trihydrogen diphosphate + 7 Diphosphate | cytosol | - | G185E-6587 | -
_RXN_11027_Teas | (2Z,6Z,10Z,14Z,18Z,22Z,26Z,30Z,34E)-3,7,11,15,19,23,27,31,35,39-decamethyltetraconta-2,6,10,14,18,22,26,30,34,38-decaen-1-yl trihydrogen diphosphate + H2O → (2Z,6Z,10Z,14Z,18Z,22Z,26Z,30Z,34E)-3,7,11,15,19,23,27,31,35,39-decamethyltetraconta-2,6,10,14,18,22,26,30,34,38-decaen-1-yl phosphate + Phosphate + PROTON cy | cytosol | - | G185E-6342 | -
_DTDPGLUCOSEPP_RXN_Teas | DTTP + 1-O-phosphono-alpha-D-glucopyranose + PROTON cy ⇌ DTDPglucose + Diphosphate | cytosol | - | G-14788 or G-14824 or G-14872 or G-14873 or G-14891 or G-15268 or G-15349 or G-16079 or G-17639 or G-17851 or G-17882 or G-27219 or G-12396 or G-44102 or G-44655 or G-58749 or EG11454 or EG11978 | -
_DTDPGLUCDEHYDRAT_RXN_Teas | DTDPglucose → H2O + DTDP-4-dehydro-6-deoxy-D-glucose | cytosol | - | G-14772 or G-14822 or G-14871 or G-14874 or G-14890 or G-15269 or G-15350 or G-16080 or G-17640 or G-17852 or G-17881 or G-27220 or G-12397 or G-44101 or G-44656 or EG11453 or EG12412 | -
_DTDPDEHYDRHAMEPIM_RXN_Teas | DTDP-4-dehydro-6-deoxy-D-glucose → DTDP-4-KETO-L-RHAMNOSE | cytosol | - | G-15270 or G-16081 or G-27221 or G-44657 or AT1G63000 or EG11979 | -
_DTDPDEHYRHAMREDUCT_RXN_Teas | DTDP-4-KETO-L-RHAMNOSE + NADPH + PROTON cy ⇌ Thymidine 5'-(trihydrogen diphosphate), P'-(6-deoxy-beta-L-mannopyranosyl) ester + NADP+ | cytosol | - | G-15271 or G-27222 or AT1G63000 | -
_ACYLCOADEHYDROG_RXN_Teas | 2,3,4-saturated fatty acyl CoA(4-) + ETF-Oxidized + PROTON cy → 2,3-trans-enoyl CoA + ETF-Reduced | cytosol | - | G6105 | -
_ENOYL_COA_HYDRAT_RXN_Teas | 2,3-trans-enoyl CoA + H2O → (S)-3-Hydroxyacyl-CoA | cytosol | - | G-9338 or AT4G29010 or HS03720 or HS05132 or G1G01-2277 or G7212 or EG10279 | -
_OHBUTYRYL_COA_EPIM_RXN_Teas | (3R)-3-Hydroxyacyl-CoA ⇌ (S)-3-Hydroxyacyl-CoA | cytosol | - | G-9338 or G1G01-2277 or G7212 or EG10279 | -
_OHACYL_COA_DEHYDROG_RXN_Teas | (S)-3-Hydroxyacyl-CoA + NAD+ → 3-Oxoacyl-CoA + NADH + PROTON cy | cytosol | - | G-9338 or HS01071 or HS06563 or HS03720 or AT3G06860 or G1G01-2277 or G7212 or EG10279 | -
_KETOACYLCOATHIOL_RXN_Teas | 3-Oxoacyl-CoA + CoA → 2,3,4-saturated fatty acyl CoA(4-) + Acetyl-CoA | cytosol | - | G-2292 or AT2G33150 or HS00752 or HS09539 or HS03991 or HS06436 or YIL160C or G1G01-2278 or G7213 or EG10278 | - Closed in the default model.
_PHOSACETYLTRANS_RXN_Teas | Phosphate + Acetyl-CoA ⇌ Acetyl phosphate + CoA | cytosol | - | G-102 or G-357 or G-228 or G-153 or G-2721 or G-9946 or G-10258 or G-12228 or STM2047 or GIO2-991 or EG20173 or G7288 | -
_RXN_2802_Teas | 2 Acetyl-CoA + CO2 + ETF-Oxidized + 2 NADPH + 2 PROTON cy → CoA + ETF-Reduced + Glyoxylate + 2 NADP+ + Propanoyl-CoA | cytosol | - | - | - Closed in the default model.
_SERINE_GLYOXYLATE_AMINOTRANSFERASE_RXN_Teas | Glyoxylate + L-Serine ⇌ Glycine + Hydroxypyruvate | cytosol | - | G-3301 or G-3286 or AGT1 | -
_5_AMINOLEVULINIC_ACID_SYNTHASE_RXN_Teas | PROTON cy + Glycine + Succinyl-CoA → CO2 + CoA + 5-Amino-4-oxopentanoate | cytosol | - | G-9025 or G-10074 or HS08311 or HS00424 or G-34494 | -
_PORPHOBILSYNTH_RXN_Teas | 2 5-Amino-4-oxopentanoate → Porphobilinogen + PROTON cy + 2 H2O | cytosol | - | G-9030 or G-10084 or HS07501 or EG10428 | -
_OHMETHYLBILANESYN_RXN_Teas | 4 Porphobilinogen + H2O → 4 Ammonia + Hydroxymethylbilane | cytosol | - | AT5G08280 or G-9032 or HS07607 or EG10429 | -
_UROGENIIISYN_RXN_Teas | Hydroxymethylbilane ⇌ Uroporphyrinogen III + H2O | cytosol | - | AT2G26540 or HS07569 or EG10430 | -
_UROGENDECARBOX_RXN_Teas | 4 PROTON cy + Uroporphyrinogen III → 4 CO2 + Coproporphyrinogen III | cytosol | - | G-9033 or G-9152 or G-11371 or HS04993 or BSU10120 or EG11543 | -
_RXN0_1461_Teas | Coproporphyrinogen III + O2 + 2 PROTON cy → 2 CO2 + Protoporphyrinogen IX + 2 H2O | cytosol | - | G-9034 or AT1G03475 or G-9144 or HS01369 or EG12189 | -
_PROTOPORGENOXI_RXN_Teas | 3 O2 + Protoporphyrinogen IX → 3 Hydrogen peroxide + Protoporphyrin | cytosol | - | AT4G01690 or G-9139 or HS07011 or G-15222 or EG11485 | -
_PROTOHEMEFERROCHELAT_RXN_Teas | Protoporphyrin + Fe2+ → Protoheme + 2 PROTON cy | cytosol | - | G-9035 or G-14831 or HS00891 or G7266 or EG11735 or EG10431 | -
_BM_Cofactors_Teas | 1.615e-07 Thiamine diphosphate [cytosol] + 1.615e-07 Riboflavin [cytosol] + 6.3e-11 Adenosylcobalamin [cytosol] + 2.2e-07 Ubiquinol [intramembrane] + 3.38667e-07 CoA [cytosol] + 2.2e-07 FMN [cytosol] + 2.21e-07 10-Formyltetrahydrofolate [cytosol] + 2.21e-07 FAD [cytosol] + 2.23e-07 2-Octaprenylphenol [cytosol] + 2.23e-07 5,10-Methylenetetrahydrofolate [cytosol] + 2.23e-07 Pyridoxal 5'-phosphate [cytosol] + 2.21e-07 (S)-S-adenosyl-L-methionine [cytosol] + 2.23e-07 5,6,7,8-Tetrahydrofolate [cytosol] + 1e-07 Menaquinol [intramembrane] + 2.2e-07 Protoheme [cytosol] → Cofactors [cytosol] | several | - | - | -
_3_OXOACYL_ACP_SYNTH_RXN_Teas | Saturated-Fatty-Acyl-ACPs + Malonyl-[acyl-carrier protein] + PROTON cy → 3-oxoacyl-[acyl-carrier-protein] + CO2 + Acyl carrier protein | cytosol | - | AT5G46290 or EG10274 or EG12606 | - Closed in the default model.
_UDPNACETYLGLUCOSAMACYLTRANS_RXN_Teas | UDP-N-acetyl-D-glucosamine + (R)-3-Hydroxytetradecanoyl-[acyl-carrier protein] ⇌ UDP-3-O-(3-hydroxytetradecanoyl)-N-acetylglucosamine + Acyl carrier protein | cytosol | - | EG10545 | -
_UDPHYDROXYMYRGLUCOSAMNACETYLTRANS_RXN_Teas | (R)-3-Hydroxytetradecanoyl-[acyl-carrier protein] + UDP-3-O-[(3R)-3-hydroxytetradecanoyl]-alpha-D-glucosamine ⇌ UDP-2,3-bis(3-hydroxytetradecanoyl)glucosamine + Acyl carrier protein + PROTON cy | cytosol | - | EG10316 | -
_231179_RXN_Teas | Cis-hexadec-9-enoyl-[acyl-carrier protein] (n-C16:1) + Malonyl-[acyl-carrier protein] + PROTON cy ⇌ 3-oxo-cis-vaccenoyl-ACPs + CO2 + Acyl carrier protein | cytosol | - | EG12606 | -
_RXN_9556_Teas | 3-oxo-cis-vaccenoyl-ACPs + NADPH + PROTON cy ⇌ (R)-3-hydroxy-cis-vacc-11-enoyl-[acyl-carrier protein] + NADP+ | cytosol | - | EG11318 | -
_RXN_9557_Teas | (R)-3-hydroxy-cis-vacc-11-enoyl-[acyl-carrier protein] ⇌ a ( 2-trans-11-cis)-octadeca-2,11-dienoyl-[acyl-carrier protein] + H2O | cytosol | - | EG11284 | -
_RXN_9548_Teas | Octadecanoyl-ACP (n-C18:0ACP) + H2O ⇌ Octadecanoate (n-C18:0) + Acyl carrier protein + PROTON cy | cytosol | - | - | -
_RXN_9632_Teas | Palmitoyl-ACP (n-C16:0ACP) + Malonyl-[acyl-carrier protein] + PROTON cy ⇌ 3-Ketostearoyl-[acp] + CO2 + Acyl carrier protein | cytosol | - | G-10790 or G185E-6762 | -
_RXN_9633_Teas | 3-Ketostearoyl-[acp] + NADPH + PROTON cy ⇌ (R)-3-Hydroxyoctadecanoyl-[acyl-carrier protein] + NADP+ | cytosol | - | AT1G24360 or G185E-6762 | -
_RXN_9634_Teas | (R)-3-Hydroxyoctadecanoyl-[acyl-carrier protein] ⇌ Trans-octadec-2-enoyl-[acyl-carrier protein] + H2O | cytosol | - | G185E-6762 | -
_RXN_9635_Teas | Trans-octadec-2-enoyl-[acyl-carrier protein] + NADH + PROTON cy ⇌ Octadecanoyl-ACP (n-C18:0ACP) + NAD+ | cytosol | - | G-10792 or G185E-6762 | -
_RXN1G_368_Teas | Octadecanoyl-ACP (n-C18:0ACP) + Malonyl-CoA + PROTON cy ⇌ 3-oxo-arachidoyl-ACPs + CO2 + CoA | cytosol | - | G185E-6762 | -
_RXN1G_349_Teas | 3-oxo-arachidoyl-ACPs + NADPH + PROTON cy ⇌ R-3-hydroxyarachidoyl-ACPs + NADP+ | cytosol | - | G185E-6762 | -
_RXN1G_320_Teas | R-3-hydroxyarachidoyl-ACPs ⇌ a trans-eicos-2-enoyl-[acp] + H2O | cytosol | - | G185E-6762 | -
_RXN1G_395_Teas | a trans-eicos-2-enoyl-[acp] + NADH + PROTON cy ⇌ Arachidoyl-ACPs + NAD+ | cytosol | - | G185E-6762 | -
_RXN1G_445_Teas | Arachidoyl-ACPs + Malonyl-CoA + PROTON cy ⇌ 3-oxo-behenoyl-ACPs + CO2 + CoA | cytosol | - | G185E-6762 | -
_RXN1G_469_Teas | 3-oxo-behenoyl-ACPs + NADPH + PROTON cy ⇌ R-3-hydroxybehenoyl-ACPs + NADP+ | cytosol | - | G185E-6762 | -
_RXN1G_363_Teas | R-3-hydroxybehenoyl-ACPs ⇌ a trans-docos-2-enoyl-[acp] + H2O | cytosol | - | G185E-4778 or G185E-4777 or G185E-6762 | -
_RXN1G_30_Teas | a trans-docos-2-enoyl-[acp] ⇌ a cis-docos-3-enoyl-[acp] | cytosol | - | G185E-5309 or G185E-5308 | -
_RXN1G_26_Teas | a cis-docos-3-enoyl-[acp] + Malonyl-[acyl-carrier protein] + PROTON cy ⇌ a cis-delta5-3-oxo-C24:1-[acp] + Acyl carrier protein + CO2 | cytosol | - | G185E-6461 | -
_RXN_9550_Teas | Cis-hexadec-9-enoyl-[acyl-carrier protein] (n-C16:1) + H2O ⇌ 16:1 + Acyl carrier protein + PROTON cy | cytosol | - | AT1G08510 or EG11542 | -
_RXN_10654_Teas | Cis-dodec-5-enoyl-[acyl-carrier protein] (n-C12:1) + Malonyl-[acyl-carrier protein] + PROTON cy ⇌ 3-oxo-cis-D7-tetradecenoyl-ACPs + Acyl carrier protein + CO2 | cytosol | - | EG10274 | -
_RXN_10655_Teas | 3-oxo-cis-D7-tetradecenoyl-ACPs + NADPH + PROTON cy ⇌ 3-hydroxy-cis-D7-tetraecenoyl-ACPs + NADP+ | cytosol | - | EG11318 | -
_RXN_10656_Teas | 3-hydroxy-cis-D7-tetraecenoyl-ACPs ⇌ a (2E,7Z)-tetradeca-2,7-dienoyl-[acp] + H2O | cytosol | - | EG11284 | -
_RXN_10657_Teas | a (2E,7Z)-tetradeca-2,7-dienoyl-[acp] + NADH + PROTON cy ⇌ Cis-Delta7-tetradecenoyl-ACPs + NAD+ | cytosol | - | EG11528 | -
_RXN_10658_Teas | Cis-Delta7-tetradecenoyl-ACPs + Malonyl-[acyl-carrier protein] + PROTON cy ⇌ 3-oxo-cis-D9-hexadecenoyl-ACPs + Acyl carrier protein + CO2 | cytosol | - | EG10274 | -
_RXN_10659_Teas | 3-oxo-cis-D9-hexadecenoyl-ACPs + NADPH + PROTON cy ⇌ 3-hydroxy-cis-D9-hexaecenoyl-ACPs + NADP+ | cytosol | - | EG11318 | -
_RXN_10660_Teas | 3-hydroxy-cis-D9-hexaecenoyl-ACPs ⇌ Trans-3-cis-9-palmitoleoyl-[acyl-carrier protein] + H2O | cytosol | - | EG11284 | -
_RXN_10661_Teas | Trans-3-cis-9-palmitoleoyl-[acyl-carrier protein] + NADH + PROTON cy ⇌ Cis-hexadec-9-enoyl-[acyl-carrier protein] (n-C16:1) + NAD+ | cytosol | - | EG11528 | -
_RXN_11484_Teas | Pimeloyl-[acyl-carrier protein] + L-Alanine + PROTON cy ⇌ 8-Amino-7-oxononanoate + CO2 + Acyl carrier protein | cytosol | - | G-318 or EG10121 | -
_DAPASYN_RXN_Teas | (S)-S-adenosyl-L-methionine + 8-Amino-7-oxononanoate → S-Adenosyl-4-methylthio-2-oxobutanoate + (7R,8S)-7,8-diaminononanoic acid | cytosol | - | G-12146 or EG10117 | -
_DETHIOBIOTIN_SYN_RXN_Teas | (7R,8S)-7,8-diaminononanoic acid + CO2 + ATP ⇌ (+)-dethiobiotin + Phosphate + ADP + 3 PROTON cy | cytosol | - | EG10120 or G-300 | -
_RXN_17472_Teas | (S)-S-adenosyl-L-methionine + S-sulfanyl-[sulfur acceptor] + (+)-dethiobiotin + 2 Reduced ferredoxin + PROTON cy → Unsulfurated-Sulfur-Acceptors + 6-[(4R,5R)-2-oxo-5-(sulfanylmethyl)imidazolidin-4-yl]hexanoic acid + 5'-Deoxyadenosine + L-Methionine + 2 Oxidized ferredoxin | cytosol | - | G-80657 or G-301 or AT2G43360 or EG10118 | -